ROS detoxification in Bacillus cereus VD014
Subsystem of AGORA2 Bacillus cereus VD014, a genome-scale metabolic model of Bacillus cereus VD014, version 2.01. It holds 3 reactions and 19 genes.

1. Superoxide Dismutase (SPODM), EC 1.15.1.1
   2 H+ + 2 superoxide => Hydrogen peroxide + O2  (cytosol)
   Genes: (IIA_RS26095 or IIA_RS20310) or IIA_RS06720 or IIA_RS23525

2. hydrogen peroxide reductase (thioredoxin) (THIORDXi), EC 1.11.1.7
   Hydrogen peroxide + Reduced thioredoxin => 2 H2O + Oxidized thioredoxin  (cytosol)
   Genes: WP_000841306.1 or IIA_RS06290 or IIA_RS10145 or IIA_RS23920 or WP_000634872.1 or IIA_RS21545 or IIA_RS03300 or IIA_RS10645 or WP_000448622.1 or IIA_RS01645 or WP_001053278.1

3. Hydrogen-Peroxide:Hydrogen-Peroxide Oxidoreductase Ec:1.11.1.6 (r0010)
   2 Hydrogen peroxide => 2 H2O + O2  (cytosol)
   Genes: (IIA_RS05190 or WP_001069162.1 or IIA_RS03690 or WP_000500355.1) or (IIA_RS05190 or WP_001069162.1 or IIA_RS03690 or WP_000500355.1)

Genes: IIA_RS26095, IIA_RS20310, IIA_RS06720, IIA_RS23525, WP_000841306.1, IIA_RS06290, IIA_RS10145, IIA_RS23920, WP_000634872.1, IIA_RS21545, IIA_RS03300, IIA_RS10645, WP_000448622.1, IIA_RS01645, WP_001053278.1, IIA_RS05190, WP_001069162.1, IIA_RS03690, WP_000500355.1